De Novo Triacylglycerol Biosynthesis TG(16:1(9Z)/24:1(15Z)/22:5(4Z,7Z,10Z,13Z,16Z)) (PW137065)

Organism: Mus musculus
Category: Metabolic
Propagated by homology from PW022309

Summary:
A triglyceride (TG, triacylglycerol, TAG, or triacylglyceride) is an ester derived from glycerol and three fatty acids. Triglycerides are the main constituents of body fat in humans and other animals, as well as vegetable fat. They are also present in the blood to enable the bidirectional transference of adipose fat and blood glucose from the liver, and are a major component of human skin oils. (Wikipedia) De novo biosynthesis of triglycerides is also known as the phosphatidic acid pathway, and it is mainly associated with the liver and adipose tissue. All membrane-localized enzymes are coloured dark green in the image. First, dihydroxyacetone phosphate (or glycerone phosphate) from glycolysis is used by the cytosolic enzyme glycerol-3-phosphate dehydrogenase [NAD(+)] to synthesize sn-glycerol 3-phosphate. Second, the mitochondrial outer membrane enzyme glycerol-3-phosphate acyltransferase esterifies an acyl-group to the sn-1 position of sn-glycerol 3-phosphate to form 1-acyl-sn-glycerol 3-phosphate (lysophosphatidic acid or LPA). The next three steps are localized to the endoplasmic reticulum membrane. The enzyme 1-acyl-sn-glycerol-3-phosphate acyltransferase converts LPA into phosphatidic acid (1,2-diacyl-sn-glycerol 3-phosphate) by esterifying an acyl-group to the sn-2 position of the glycerol backbone. Next, magnesium-dependent phosphatidate phosphatase catalyzes the conversion of phosphatidic acid into diacylglycerol. Last, the enzyme diacylglycerol O-acyltransferase synthesizes triacylglycerol from diacylglycerol and a fatty acyl-CoA.

Proteins:
Glycerol-3-phosphate dehydrogenase [NAD(+)], cytoplasmic (Gpd1, P13707); Glycerol-3-phosphate dehydrogenase [NAD(+)], cytoplasmic (Gpd1, Q5DTS5); Glycerol-3-phosphate acyltransferase; 1-acyl-sn-glycerol-3-phosphate acyltransferase

Genes in the diagram:
Gpam, Agpat1, Lpin1, Dgat1

Metabolites:
Coenzyme A; DG(16:1(9Z)/24:1(15Z)/0:0); Dihydroxyacetone phosphate; Glycerol 3-phosphate; Hydrogen Ion; LysoPA(16:1(9Z)/0:0); NAD; NADH; Nervonoyl-CoA; Osbondoyl-CoA; PA(16:1(9Z)/24:1(15Z)); Palmitoleyl-CoA; Phosphate; TG(16:1(9Z)/24:1(15Z)/22:5(4Z,7Z,10Z,13Z,16Z)); Water

Reactions among these elements:
1. Dihydroxyacetone phosphate + NADH => Glycerol 3-phosphate + NAD; catalyst: Glycerol-3-phosphate dehydrogenase [NAD(+)], cytoplasmic (Gpd1)
2. Palmitoleyl-CoA + Glycerol 3-phosphate => Coenzyme A + LysoPA(16:1(9Z)/0:0); catalyst: Glycerol-3-phosphate acyltransferase (Gpam), glycerol-3-phosphate acyltransferase
3. LysoPA(16:1(9Z)/0:0) + Nervonoyl-CoA => Coenzyme A + PA(16:1(9Z)/24:1(15Z)); catalyst: 1-Acyl-sn-glycerol-3-phosphate acyltransferase (Agpat2)
4. PA(16:1(9Z)/24:1(15Z)) + Water => DG(16:1(9Z)/24:1(15Z)/0:0) + Phosphate; catalyst: Phosphatidate phosphatase (Lpin1)
5. DG(16:1(9Z)/24:1(15Z)/0:0) + Osbondoyl-CoA => TG(16:1(9Z)/24:1(15Z)/22:5(4Z,7Z,10Z,13Z,16Z)) + Coenzyme A; catalyst: Diacylglycerol O-acyltransferase